Biosynthesis of secondary metabolites - Planococcus plakortidis (part 1 of 2)
KEGG pathway ppla01110
Organism: Planococcus plakortidis (Prokaryotes > Bacteria > Bacilli > Planococcus)
Projected from a reference pathway through KEGG orthologs, so not all of it need apply to this organism.
Class: Pathway map

[Valine/isoleucine biosynthesis, pyruvate => valine / 2-oxobutanoate => isoleucine (module M00019, complete in this genome)]
(1) Pyruvate <=> (S)-2-Acetolactate. (S)-2-Acetolactate + CO2 <=> 2 Pyruvate (R00226, EC 2.2.1.6). Catalysed by acetolactate synthase I/II/III large subunit: BBI15_12280; acetolactate synthase I/III small subunit: BBI15_12285.
(2) (S)-2-Acetolactate <=> 3-Hydroxy-3-methyl-2-oxobutanoic acid (R05071, EC 1.1.1.86). Catalysed by ketol-acid reductoisomerase: BBI15_12290.
(3) 3-Hydroxy-3-methyl-2-oxobutanoic acid <=> (R)-2,3-Dihydroxy-3-methylbutanoate. (R)-2,3-Dihydroxy-3-methylbutanoate + NADP+ <=> 3-Hydroxy-3-methyl-2-oxobutanoic acid + NADPH + H+ (R04440, EC 1.1.1.86). Catalysed by ketol-acid reductoisomerase: BBI15_12290.
* Alternative to steps 2-3: (S)-2-Acetolactate => (R)-2,3-Dihydroxy-3-methylbutanoate. (R)-2,3-Dihydroxy-3-methylbutanoate + NADP+ <=> (S)-2-Acetolactate + NADPH + H+ (R04439, EC 1.1.1.86). Catalysed by ketol-acid reductoisomerase: BBI15_12290.
(4) (R)-2,3-Dihydroxy-3-methylbutanoate <=> 3-Methyl-2-oxobutanoic acid. (R)-2,3-Dihydroxy-3-methylbutanoate <=> 3-Methyl-2-oxobutanoic acid + H2O (R04441, EC 4.2.1.9). Catalysed by dihydroxy-acid dehydratase: BBI15_00185.
(5) 3-Methyl-2-oxobutanoic acid <=> L-Valine. L-Valine + 2-Oxoglutarate <=> 3-Methyl-2-oxobutanoic acid + L-Glutamate (R01214, EC 2.6.1.42). Catalysed by branched-chain amino acid aminotransferase: BBI15_11230, BBI15_12275.
(6) New starting compound: 2-Oxobutanoate <=> (S)-2-Aceto-2-hydroxybutanoate. Pyruvate + 2-Oxobutanoate <=> (S)-2-Aceto-2-hydroxybutanoate + CO2 (R08648, EC 2.2.1.6). Catalysed by acetolactate synthase I/II/III large subunit: BBI15_12280; acetolactate synthase I/III small subunit: BBI15_12285.
(7) (S)-2-Aceto-2-hydroxybutanoate <=> (R)-3-Hydroxy-3-methyl-2-oxopentanoate (R05069, EC 1.1.1.86). Catalysed by ketol-acid reductoisomerase: BBI15_12290.
(8) (R)-3-Hydroxy-3-methyl-2-oxopentanoate <=> (R)-2,3-Dihydroxy-3-methylpentanoate. (R)-2,3-Dihydroxy-3-methylpentanoate + NADP+ <=> (R)-3-Hydroxy-3-methyl-2-oxopentanoate + NADPH + H+ (R05068, EC 1.1.1.86). Catalysed by ketol-acid reductoisomerase: BBI15_12290.
(9) (R)-2,3-Dihydroxy-3-methylpentanoate <=> (S)-3-Methyl-2-oxopentanoic acid. (R)-2,3-Dihydroxy-3-methylpentanoate <=> (S)-3-Methyl-2-oxopentanoic acid + H2O (R05070, EC 4.2.1.9). Catalysed by dihydroxy-acid dehydratase: BBI15_00185.
(10) (S)-3-Methyl-2-oxopentanoic acid <=> L-Isoleucine. L-Isoleucine + 2-Oxoglutarate <=> (S)-3-Methyl-2-oxopentanoic acid + L-Glutamate (R02199, EC 2.6.1.42). Catalysed by branched-chain amino acid aminotransferase: BBI15_11230, BBI15_12275.

[Histidine biosynthesis, PRPP => histidine (module M00026, complete in this genome)]
(1) 5-Phospho-alpha-D-ribose 1-diphosphate <=> 1-(5-Phospho-D-ribosyl)-ATP. 1-(5-Phospho-D-ribosyl)-ATP + Diphosphate <=> ATP + 5-Phospho-alpha-D-ribose 1-diphosphate (R01071, EC 2.4.2.17). Catalysed by ATP phosphoribosyltransferase: BBI15_01200; ATP phosphoribosyltransferase regulatory subunit: BBI15_01195.
(2) 1-(5-Phospho-D-ribosyl)-ATP <=> Phosphoribosyl-AMP. 1-(5-Phospho-D-ribosyl)-ATP + H2O <=> Phosphoribosyl-AMP + Diphosphate (R04035, EC 3.6.1.31). Catalysed by phosphoribosyl-AMP cyclohydrolase / phosphoribosyl-ATP pyrophosphohydrolase: BBI15_01230.
(3) Phosphoribosyl-AMP <=> 5-(5-Phospho-D-ribosylaminoformimino)-1-(5-phosphoribosyl)-imidazole-4-carboxamide. Phosphoribosyl-AMP + H2O <=> 5-(5-Phospho-D-ribosylaminoformimino)-1-(5-phosphoribosyl)-imidazole-4-carboxamide (R04037, EC 3.5.4.19). Catalysed by phosphoribosyl-AMP cyclohydrolase / phosphoribosyl-ATP pyrophosphohydrolase: BBI15_01230.
(4) 5-(5-Phospho-D-ribosylaminoformimino)-1-(5-phosphoribosyl)-imidazole-4-carboxamide <=> N-(5'-Phospho-D-1'-ribulosylformimino)-5-amino-1-(5''-phospho-D-ribosyl)-4-imidazolecarboxamide (R04640, EC 5.3.1.16). Catalysed by phosphoribosylformimino-5-aminoimidazole carboxamide ribotide isomerase: BBI15_01220.
(5) N-(5'-Phospho-D-1'-ribulosylformimino)-5-amino-1-(5''-phospho-D-ribosyl)-4-imidazolecarboxamide <=> D-erythro-1-(Imidazol-4-yl)glycerol 3-phosphate. N-(5'-Phospho-D-1'-ribulosylformimino)-5-amino-1-(5''-phospho-D-ribosyl)-4-imidazolecarboxamide + L-Glutamine <=> D-erythro-1-(Imidazol-4-yl)glycerol 3-phosphate + 1-(5'-Phosphoribosyl)-5-amino-4-imidazolecarboxamide + L-Glutamate (R04558, EC 4.3.2.10). Catalysed by imidazole glycerol-phosphate synthase subunit HisF: BBI15_01225; imidazole glycerol-phosphate synthase subunit HisH: BBI15_01215.
(6) D-erythro-1-(Imidazol-4-yl)glycerol 3-phosphate <=> 3-(Imidazol-4-yl)-2-oxopropyl phosphate. D-erythro-1-(Imidazol-4-yl)glycerol 3-phosphate <=> 3-(Imidazol-4-yl)-2-oxopropyl phosphate + H2O (R03457, EC 4.2.1.19). Catalysed by imidazoleglycerol-phosphate dehydratase: BBI15_01210.
(7) 3-(Imidazol-4-yl)-2-oxopropyl phosphate <=> L-Histidinol phosphate. L-Histidinol phosphate + 2-Oxoglutarate <=> 3-(Imidazol-4-yl)-2-oxopropyl phosphate + L-Glutamate (R03243, EC 2.6.1.9). Catalysed by histidinol-phosphate aminotransferase: BBI15_13245.
(8) L-Histidinol phosphate <=> L-Histidinol. L-Histidinol phosphate + H2O <=> L-Histidinol + Orthophosphate (R03013, EC 3.1.3.15). Catalysed by histidinol-phosphatase (PHP family): BBI15_02130.
(9) L-Histidinol <=> L-Histidinal. L-Histidinol + NAD+ <=> L-Histidinal + NADH + H+ (R03012, EC 1.1.1.23). Catalysed by histidinol dehydrogenase: BBI15_01205.
(10) L-Histidinal <=> L-Histidine. L-Histidinal + H2O + NAD+ <=> L-Histidine + NADH + H+ (R01163, EC 1.1.1.23). Catalysed by histidinol dehydrogenase: BBI15_01205.

[Riboflavin biosynthesis, plants and bacteria, GTP => riboflavin/FMN/FAD (module M00125, complete in this genome)]
(1) GTP <=> 2,5-Diamino-6-(5-phospho-D-ribosylamino)pyrimidin-4(3H)-one. GTP + 4 H2O <=> Formate + 2,5-Diamino-6-(5-phospho-D-ribosylamino)pyrimidin-4(3H)-one + 2 Orthophosphate (R00425, EC 3.5.4.25). Catalysed by GTP cyclohydrolase II: BBI15_10805; 3,4-dihydroxy 2-butanone 4-phosphate synthase / GTP cyclohydrolase II: BBI15_13950.
(2) 2,5-Diamino-6-(5-phospho-D-ribosylamino)pyrimidin-4(3H)-one <=> 5-Amino-6-(5'-phosphoribosylamino)uracil. 2,5-Diamino-6-(5-phospho-D-ribosylamino)pyrimidin-4(3H)-one + H2O <=> 5-Amino-6-(5'-phosphoribosylamino)uracil + Ammonia (R03459, EC 3.5.4.26). Catalysed by diaminohydroxyphosphoribosylaminopyrimidine deaminase / 5-amino-6-(5-phosphoribosylamino)uracil reductase: BBI15_10800.
(3) 5-Amino-6-(5'-phosphoribosylamino)uracil <=> 5-Amino-6-(5'-phospho-D-ribitylamino)uracil. 5-Amino-6-(5'-phospho-D-ribitylamino)uracil + NADP+ <=> 5-Amino-6-(5'-phosphoribosylamino)uracil + NADPH + H+ (R03458, EC 1.1.1.193). Catalysed by diaminohydroxyphosphoribosylaminopyrimidine deaminase / 5-amino-6-(5-phosphoribosylamino)uracil reductase: BBI15_10800.
(4) 5-Amino-6-(5'-phospho-D-ribitylamino)uracil <=> 5-Amino-6-(1-D-ribitylamino)uracil. 5-Amino-6-(5'-phospho-D-ribitylamino)uracil + H2O <=> 5-Amino-6-(1-D-ribitylamino)uracil + Orthophosphate (R07280, EC 3.1.3.104). Catalysed by 5-amino-6-(5-phospho-D-ribitylamino)uracil phosphatase: BBI15_06320.
(5) New starting compound: D-Ribulose 5-phosphate <=> L-3,4-Dihydroxybutan-2-one 4-phosphate. D-Ribulose 5-phosphate <=> L-3,4-Dihydroxybutan-2-one 4-phosphate + Formate (R07281, EC 4.1.99.12). Catalysed by 3,4-dihydroxy 2-butanone 4-phosphate synthase / GTP cyclohydrolase II: BBI15_13950.
(6) 5-Amino-6-(1-D-ribitylamino)uracil + L-3,4-Dihydroxybutan-2-one 4-phosphate <=> 6,7-Dimethyl-8-(D-ribityl)lumazine. 5-Amino-6-(1-D-ribitylamino)uracil + L-3,4-Dihydroxybutan-2-one 4-phosphate <=> 6,7-Dimethyl-8-(D-ribityl)lumazine + 2 H2O + Orthophosphate (R04457, EC 2.5.1.78). Catalysed by 6,7-dimethyl-8-ribityllumazine synthase: BBI15_13955.
(7) 6,7-Dimethyl-8-(D-ribityl)lumazine <=> Riboflavin. 2 6,7-Dimethyl-8-(D-ribityl)lumazine <=> Riboflavin + 5-Amino-6-(1-D-ribitylamino)uracil (R00066, EC 2.5.1.9). Catalysed by riboflavin synthase: BBI15_13945.
(8) Riboflavin <=> FMN. ATP + Riboflavin <=> ADP + FMN (R00549, EC 2.7.1.26). Catalysed by riboflavin kinase / FMN adenylyltransferase: BBI15_05165.
(9) FMN <=> FAD. ATP + FMN <=> Diphosphate + FAD (R00161, EC 2.7.7.2). Catalysed by riboflavin kinase / FMN adenylyltransferase: BBI15_05165.

[Menaquinone biosynthesis, chorismate (+ polyprenyl-PP) => menaquinol (module M00116, complete in this genome)]
(1) Chorismate <=> Isochorismate (R01717, EC 5.4.4.2). Catalysed by menaquinone-specific isochorismate synthase: BBI15_01835.
(2) Isochorismate <=> 2-Succinyl-5-enolpyruvyl-6-hydroxy-3-cyclohexene-1-carboxylate. Isochorismate + 2-Oxoglutarate <=> 2-Succinyl-5-enolpyruvyl-6-hydroxy-3-cyclohexene-1-carboxylate + CO2 (R08165, EC 2.2.1.9). Catalysed by 2-succinyl-5-enolpyruvyl-6-hydroxy-3-cyclohexene-1-carboxylate synthase: BBI15_01840.
(3) 2-Succinyl-5-enolpyruvyl-6-hydroxy-3-cyclohexene-1-carboxylate <=> (1R,6R)-6-Hydroxy-2-succinylcyclohexa-2,4-diene-1-carboxylate. 2-Succinyl-5-enolpyruvyl-6-hydroxy-3-cyclohexene-1-carboxylate <=> (1R,6R)-6-Hydroxy-2-succinylcyclohexa-2,4-diene-1-carboxylate + Pyruvate (R08166, EC 4.2.99.20). Catalysed by 2-succinyl-6-hydroxy-2,4-cyclohexadiene-1-carboxylate synthase: BBI15_01845.
(4) (1R,6R)-6-Hydroxy-2-succinylcyclohexa-2,4-diene-1-carboxylate <=> 2-Succinylbenzoate. 2-Succinylbenzoate + H2O <=> (1R,6R)-6-Hydroxy-2-succinylcyclohexa-2,4-diene-1-carboxylate (R04031, EC 4.2.1.113). Catalysed by o-succinylbenzoate synthase: BBI15_01860, BBI15_15660.
(5) 2-Succinylbenzoate <=> 2-Succinylbenzoyl-CoA. ATP + 2-Succinylbenzoate + CoA <=> AMP + Diphosphate + 2-Succinylbenzoyl-CoA (R04030, EC 6.2.1.26). Catalysed by o-succinylbenzoate---CoA ligase: BBI15_01855.
(6) 2-Succinylbenzoyl-CoA <=> 1,4-Dihydroxy-2-naphthoyl-CoA. 2-Succinylbenzoyl-CoA <=> 1,4-Dihydroxy-2-naphthoyl-CoA + H2O (R07263, EC 4.1.3.36). Catalysed by naphthoate synthase: BBI15_01850.
(7) 1,4-Dihydroxy-2-naphthoyl-CoA <=> 1,4-Dihydroxy-2-naphthoate. 1,4-Dihydroxy-2-naphthoyl-CoA + H2O <=> 1,4-Dihydroxy-2-naphthoate + CoA (R07262, EC 3.1.2.28). Catalysed by 1,4-dihydroxy-2-naphthoyl-CoA hydrolase: BBI15_13320.
(8) 1,4-Dihydroxy-2-naphthoate + all-trans-Polyprenyl diphosphate <=> Demethylmenaquinol. all-trans-Polyprenyl diphosphate + 1,4-Dihydroxy-2-naphthoate <=> Demethylmenaquinol + Diphosphate + CO2 (R10757, EC 2.5.1.74). Catalysed by 1,4-dihydroxy-2-naphthoate polyprenyltransferase: BBI15_01830.
(9) Demethylmenaquinol <=> Menaquinol. Demethylmenaquinol + S-Adenosyl-L-methionine <=> Menaquinol + S-Adenosyl-L-homocysteine (R09736, EC 2.1.1.163). Catalysed by demethylmenaquinone methyltransferase / 2-methoxy-6-polyprenyl-1,4-benzoquinol methylase: BBI15_04725.

[C5 isoprenoid biosynthesis, non-mevalonate pathway (module M00096, complete in this genome)]
(1) D-Glyceraldehyde 3-phosphate + Pyruvate <=> 1-Deoxy-D-xylulose 5-phosphate. Pyruvate + D-Glyceraldehyde 3-phosphate <=> 1-Deoxy-D-xylulose 5-phosphate + CO2 (R05636, EC 2.2.1.7). Catalysed by 1-deoxy-D-xylulose-5-phosphate synthase: BBI15_03430.
(2) 1-Deoxy-D-xylulose 5-phosphate <=> 2-C-Methyl-D-erythritol 4-phosphate. 2-C-Methyl-D-erythritol 4-phosphate + NADP+ <=> 1-Deoxy-D-xylulose 5-phosphate + NADPH + H+ (R05688, EC 1.1.1.267). Catalysed by 1-deoxy-D-xylulose-5-phosphate reductoisomerase: BBI15_05225.
(3) 2-C-Methyl-D-erythritol 4-phosphate <=> 4-(Cytidine 5'-diphospho)-2-C-methyl-D-erythritol. 2-C-Methyl-D-erythritol 4-phosphate + CTP <=> 4-(Cytidine 5'-diphospho)-2-C-methyl-D-erythritol + Diphosphate (R05633, EC 2.7.7.60). Catalysed by 2-C-methyl-D-erythritol 4-phosphate cytidylyltransferase: BBI15_12165.
(4) 4-(Cytidine 5'-diphospho)-2-C-methyl-D-erythritol <=> 2-Phospho-4-(cytidine 5'-diphospho)-2-C-methyl-D-erythritol. 4-(Cytidine 5'-diphospho)-2-C-methyl-D-erythritol + ATP <=> 2-Phospho-4-(cytidine 5'-diphospho)-2-C-methyl-D-erythritol + ADP (R05634, EC 2.7.1.148). Catalysed by 4-diphosphocytidyl-2-C-methyl-D-erythritol kinase: BBI15_11895.
(5) 2-Phospho-4-(cytidine 5'-diphospho)-2-C-methyl-D-erythritol <=> 2-C-Methyl-D-erythritol 2,4-cyclodiphosphate. 2-Phospho-4-(cytidine 5'-diphospho)-2-C-methyl-D-erythritol <=> 2-C-Methyl-D-erythritol 2,4-cyclodiphosphate + CMP (R05637, EC 4.6.1.12). Catalysed by 2-C-methyl-D-erythritol 2,4-cyclodiphosphate synthase: BBI15_12170.
(6) 2-C-Methyl-D-erythritol 2,4-cyclodiphosphate <=> 1-Hydroxy-2-methyl-2-butenyl 4-diphosphate. 2-C-Methyl-D-erythritol 2,4-cyclodiphosphate + 2 Reduced ferredoxin <=> 1-Hydroxy-2-methyl-2-butenyl 4-diphosphate + H2O + 2 Oxidized ferredoxin (R08689, EC 1.17.7.1). Catalysed by (E)-4-hydroxy-3-methylbut-2-enyl-diphosphate synthase: BBI15_03225. Alternatively: 1-Hydroxy-2-methyl-2-butenyl 4-diphosphate + H2O + Oxidized flavodoxin <=> 2-C-Methyl-D-erythritol 2,4-cyclodiphosphate + Reduced flavodoxin (R10859, EC 1.17.7.3). Catalysed by (E)-4-hydroxy-3-methylbut-2-enyl-diphosphate synthase: BBI15_03225.
(7) 1-Hydroxy-2-methyl-2-butenyl 4-diphosphate <=> Isopentenyl diphosphate. 1-Hydroxy-2-methyl-2-butenyl 4-diphosphate + 2 Reduced ferredoxin + 2 H+ <=> Isopentenyl diphosphate + 2 Oxidized ferredoxin + H2O (R05884, EC 1.17.7.4). Catalysed by 4-hydroxy-3-methylbut-2-en-1-yl diphosphate reductase: BBI15_03190.
(8) Isopentenyl diphosphate <=> Dimethylallyl diphosphate (R01123, EC 5.3.3.2). Catalysed by isopentenyl-diphosphate Delta-isomerase: BBI15_04770.

[Shikimate pathway, phosphoenolpyruvate + erythrose-4P => chorismate (module M00022, complete in this genome)]
(1) Phosphoenolpyruvate + D-Erythrose 4-phosphate <=> 2-Dehydro-3-deoxy-D-arabino-heptonate 7-phosphate. Phosphoenolpyruvate + D-Erythrose 4-phosphate + H2O <=> 2-Dehydro-3-deoxy-D-arabino-heptonate 7-phosphate + Orthophosphate (R01826, EC 2.5.1.54). Catalysed by 3-deoxy-7-phosphoheptulonate synthase / chorismate mutase: BBI15_02060.
(2) 2-Dehydro-3-deoxy-D-arabino-heptonate 7-phosphate <=> 3-Dehydroquinate. 2-Dehydro-3-deoxy-D-arabino-heptonate 7-phosphate <=> 3-Dehydroquinate + Orthophosphate (R03083, EC 4.2.3.4). Catalysed by 3-dehydroquinate synthase: BBI15_04705.
(3) 3-Dehydroquinate <=> 3-Dehydroshikimate. 3-Dehydroquinate <=> 3-Dehydroshikimate + H2O (R03084, EC 4.2.1.10). Catalysed by 3-dehydroquinate dehydratase II: BBI15_03375.
(4) 3-Dehydroshikimate <=> Shikimate. Shikimate + NADP+ <=> 3-Dehydroshikimate + NADPH + H+ (R02413, EC 1.1.1.25). Catalysed by shikimate dehydrogenase: BBI15_02985.
(5) Shikimate <=> Shikimate 3-phosphate. ATP + Shikimate <=> ADP + Shikimate 3-phosphate (R02412, EC 2.7.1.71). Catalysed by shikimate kinase: BBI15_03345, BBI15_13405.
(6) Shikimate 3-phosphate <=> 5-O-(1-Carboxyvinyl)-3-phosphoshikimate. Phosphoenolpyruvate + Shikimate 3-phosphate <=> Orthophosphate + 5-O-(1-Carboxyvinyl)-3-phosphoshikimate (R03460, EC 2.5.1.19). Catalysed by 3-phosphoshikimate 1-carboxyvinyltransferase: BBI15_04690.
(7) 5-O-(1-Carboxyvinyl)-3-phosphoshikimate <=> Chorismate. 5-O-(1-Carboxyvinyl)-3-phosphoshikimate <=> Chorismate + Orthophosphate (R01714, EC 4.2.3.5). Catalysed by chorismate synthase: BBI15_04710.

[Glyoxylate cycle (module M00012, complete in this genome)]
(1) Acetyl-CoA + Oxaloacetate <=> Citrate. Citrate + CoA <=> Acetyl-CoA + H2O + Oxaloacetate (R00351, EC 2.3.3.1, 2.3.3.5). Catalysed by citrate synthase: BBI15_02280, BBI15_04175, BBI15_12550.
(2) Citrate <=> cis-Aconitate. Citrate <=> cis-Aconitate + H2O (R01325, EC 4.2.1.3). Catalysed by aconitate hydratase: BBI15_03910.
(3) cis-Aconitate <=> Isocitrate. Isocitrate <=> cis-Aconitate + H2O (R01900, EC 4.2.1.3). Catalysed by aconitate hydratase: BBI15_03910.
(4) Isocitrate <=> Glyoxylate. Isocitrate <=> Succinate + Glyoxylate (R00479, EC 4.1.3.1). Catalysed by isocitrate/methylisocitrate lyase: BBI15_06665.
(5) Acetyl-CoA + Glyoxylate <=> (S)-Malate. (S)-Malate + CoA <=> Acetyl-CoA + H2O + Glyoxylate (R00472, EC 2.3.3.9). Catalysed by malate synthase: BBI15_06670.
(6) (S)-Malate <=> Oxaloacetate. (S)-Malate + NAD+ <=> Oxaloacetate + NADH + H+ (R00342, EC 1.1.1.37). Catalysed by malate dehydrogenase: BBI15_02290.

[Threonine biosynthesis, aspartate => homoserine => threonine (module M00018, complete in this genome)]
(1) L-Aspartate <=> 4-Phospho-L-aspartate. ATP + L-Aspartate <=> ADP + 4-Phospho-L-aspartate (R00480, EC 2.7.2.4). Catalysed by aspartate kinase: BBI15_02505, BBI15_06600.
(2) 4-Phospho-L-aspartate <=> L-Aspartate 4-semialdehyde. L-Aspartate 4-semialdehyde + Orthophosphate + NADP+ <=> 4-Phospho-L-aspartate + NADPH + H+ (R02291, EC 1.2.1.11). Catalysed by aspartate-semialdehyde dehydrogenase: BBI15_05145.
(3) L-Aspartate 4-semialdehyde <=> L-Homoserine. L-Homoserine + NAD+ <=> L-Aspartate 4-semialdehyde + NADH + H+ (R01773, EC 1.1.1.3). Catalysed by homoserine dehydrogenase: BBI15_00175, BBI15_06595. Alternatively: L-Homoserine + NADP+ <=> L-Aspartate 4-semialdehyde + NADPH + H+ (R01775, EC 1.1.1.3). Catalysed by homoserine dehydrogenase: BBI15_00175, BBI15_06595.
(4) L-Homoserine <=> O-Phospho-L-homoserine. ATP + L-Homoserine <=> ADP + O-Phospho-L-homoserine (R01771, EC 2.7.1.39). Catalysed by homoserine kinase: BBI15_06585.
(5) O-Phospho-L-homoserine <=> L-Threonine. O-Phospho-L-homoserine + H2O <=> L-Threonine + Orthophosphate (R01466, EC 4.2.3.1). Catalysed by threonine synthase: BBI15_06590.

[Pantothenate biosynthesis, valine/L-aspartate => pantothenate (module M00119, complete in this genome)]
(1) L-Valine <=> 3-Methyl-2-oxobutanoic acid. Reaction R01214 (BBI15_11230, BBI15_12275), as in step 5 of module M00019.
(2) 3-Methyl-2-oxobutanoic acid <=> 2-Dehydropantoate. 5,10-Methylenetetrahydrofolate + 3-Methyl-2-oxobutanoic acid + H2O <=> Tetrahydrofolate + 2-Dehydropantoate (R01226, EC 2.1.2.11). Catalysed by 3-methyl-2-oxobutanoate hydroxymethyltransferase: BBI15_11085.
(3) 2-Dehydropantoate <=> (R)-Pantoate. (R)-Pantoate + NADP+ <=> 2-Dehydropantoate + NADPH + H+ (R02472, EC 1.1.1.169). Catalysed by 2-dehydropantoate 2-reductase: BBI15_00080, BBI15_05675, BBI15_13580.
(4) New starting compound: L-Aspartate <=> beta-Alanine. L-Aspartate <=> beta-Alanine + CO2 (R00489, EC 4.1.1.11). Catalysed by aspartate 1-decarboxylase: BBI15_04605.
(5) (R)-Pantoate + beta-Alanine <=> Pantothenate. ATP + (R)-Pantoate + beta-Alanine <=> AMP + Diphosphate + Pantothenate (R02473, EC 6.3.2.1). Catalysed by pantoate--beta-alanine ligase: BBI15_04610.

[Leucine biosynthesis, 2-oxoisovalerate => 2-oxoisocaproate (module M00432, complete in this genome)]
(1) 3-Methyl-2-oxobutanoic acid + Acetyl-CoA <=> alpha-Isopropylmalate. alpha-Isopropylmalate + CoA <=> Acetyl-CoA + 3-Methyl-2-oxobutanoic acid + H2O (R01213, EC 2.3.3.13). Catalysed by 2-isopropylmalate synthase: BBI15_12295.
(2) alpha-Isopropylmalate <=> (2R,3S)-3-Isopropylmalate. alpha-Isopropylmalate <=> 2-Isopropylmaleate + H2O (R03968, EC 4.2.1.33). Catalysed by 3-isopropylmalate/(R)-2-methylmalate dehydratase large subunit: BBI15_10960, BBI15_12305; 3-isopropylmalate/(R)-2-methylmalate dehydratase small subunit: BBI15_10955, BBI15_12310. Then: (2R,3S)-3-Isopropylmalate <=> 2-Isopropylmaleate + H2O (R04001, EC 4.2.1.33). Catalysed by 3-isopropylmalate/(R)-2-methylmalate dehydratase large subunit: BBI15_10960, BBI15_12305; 3-isopropylmalate/(R)-2-methylmalate dehydratase small subunit: BBI15_10955, BBI15_12310.
(3) (2R,3S)-3-Isopropylmalate => 4-Methyl-2-oxopentanoate. (2R,3S)-3-Isopropylmalate + NAD+ <=> (2S)-2-Isopropyl-3-oxosuccinate + NADH + H+ (R04426, EC 1.1.1.85). Catalysed by 3-isopropylmalate dehydrogenase: BBI15_12300. Then: 4-Methyl-2-oxopentanoate + CO2 <=> (2S)-2-Isopropyl-3-oxosuccinate (R01652). Non-enzymatic.

[C10-C20 isoprenoid biosynthesis, bacteria (module M00364, complete in this genome)]
(1) Dimethylallyl diphosphate + Isopentenyl diphosphate <=> Geranyl diphosphate. Dimethylallyl diphosphate + Isopentenyl diphosphate <=> Diphosphate + Geranyl diphosphate (R01658, EC 2.5.1.1). Catalysed by geranylgeranyl diphosphate synthase, type II: BBI15_03425.
(2) Geranyl diphosphate + Isopentenyl diphosphate <=> trans,trans-Farnesyl diphosphate. Geranyl diphosphate + Isopentenyl diphosphate <=> Diphosphate + trans,trans-Farnesyl diphosphate (R02003, EC 2.5.1.10). Catalysed by geranylgeranyl diphosphate synthase, type II: BBI15_03425.
(3) trans,trans-Farnesyl diphosphate + Isopentenyl diphosphate <=> Geranylgeranyl diphosphate. trans,trans-Farnesyl diphosphate + Isopentenyl diphosphate <=> Diphosphate + Geranylgeranyl diphosphate (R02061, EC 2.5.1.29). Catalysed by geranylgeranyl diphosphate synthase, type II: BBI15_03425.

[Cysteine biosynthesis, serine => cysteine (module M00021, complete in this genome)]
(1) L-Serine <=> O-Acetyl-L-serine. L-Serine + Acetyl-CoA <=> O-Acetyl-L-serine + CoA (R00586, EC 2.3.1.30). Catalysed by serine O-acetyltransferase: BBI15_12180.
(2) O-Acetyl-L-serine + Hydrogen sulfide <=> L-Cysteine. O-Acetyl-L-serine + Hydrogen sulfide <=> L-Cysteine + Acetate (R00897, EC 2.5.1.47). Catalysed by cysteine synthase: BBI15_12020, BBI15_16225.

[Heme biosynthesis, plants and bacteria, glutamate => heme (module M00121, partly present)]
(1) L-Glutamate <=> L-Glutamyl-tRNA(Glu). Reaction R05578. No gene is listed for this step.
(2) L-Glutamyl-tRNA(Glu) <=> (S)-4-Amino-5-oxopentanoate. L-Glutamyl-tRNA(Glu) + NADPH + H+ <=> (S)-4-Amino-5-oxopentanoate + tRNA(Glu) + NADP+ (R04109, EC 1.2.1.70). Catalysed by glutamyl-tRNA reductase: BBI15_02590.
(3) (S)-4-Amino-5-oxopentanoate <=> 5-Aminolevulinate. 5-Aminolevulinate <=> (S)-4-Amino-5-oxopentanoate (R02272, EC 5.4.3.8). Catalysed by glutamate-1-semialdehyde 2,1-aminomutase: BBI15_00660.
(4) 5-Aminolevulinate <=> Porphobilinogen. 2 5-Aminolevulinate <=> Porphobilinogen + 2 H2O (R00036, EC 4.2.1.24). Catalysed by porphobilinogen synthase: BBI15_02610.
(5) Porphobilinogen <=> Hydroxymethylbilane. 4 Porphobilinogen + H2O <=> Hydroxymethylbilane + 4 Ammonia (R00084, EC 2.5.1.61). Catalysed by hydroxymethylbilane synthase: BBI15_02600.
(6) Hydroxymethylbilane <=> Uroporphyrinogen III. Hydroxymethylbilane <=> Uroporphyrinogen III + H2O (R03165, EC 4.2.1.75). Catalysed by uroporphyrinogen-III synthase: BBI15_02605.
(7) Uroporphyrinogen III <=> Coproporphyrinogen III. Uroporphyrinogen III <=> Coproporphyrinogen III + 4 CO2 (R03197, EC 4.1.1.37). Catalysed by uroporphyrinogen decarboxylase: BBI15_01065.
(8) Coproporphyrinogen III <=> Protoporphyrinogen IX. Coproporphyrinogen III + 2 S-Adenosyl-L-methionine <=> Protoporphyrinogen IX + 2 CO2 + 2 L-Methionine + 2 5'-Deoxyadenosine (R06895, EC 1.3.98.3). Catalysed by oxygen-independent coproporphyrinogen III oxidase: BBI15_03045.
(9) Protoporphyrinogen IX <=> Protoporphyrin. Protoporphyrinogen IX + 3 Oxygen <=> Protoporphyrin + 3 Hydrogen peroxide (R03222, EC 1.3.3.4). Catalysed by protoporphyrinogen/coproporphyrinogen III oxidase: BBI15_01075, BBI15_13305.
(10) Protoporphyrin <=> Heme. Protoporphyrin + Fe2+ <=> Heme + 2 H+ (R00310, EC 4.98.1.1). Catalysed by protoporphyrin/coproporphyrin ferrochelatase: BBI15_01070.

[Lysine biosynthesis, DAP aminotransferase pathway, aspartate => lysine (module M00527, partly present)]
(1) L-Aspartate <=> 4-Phospho-L-aspartate. Reaction R00480 (BBI15_02505, BBI15_06600), as in step 1 of module M00018.
(2) 4-Phospho-L-aspartate <=> L-Aspartate 4-semialdehyde. Reaction R02291 (BBI15_05145), as in step 2 of module M00018.
(3) L-Aspartate 4-semialdehyde <=> (2S,4S)-4-Hydroxy-2,3,4,5-tetrahydrodipicolinate. L-Aspartate 4-semialdehyde + Pyruvate <=> (2S,4S)-4-Hydroxy-2,3,4,5-tetrahydrodipicolinate + H2O (R10147, EC 4.3.3.7). Catalysed by 4-hydroxy-tetrahydrodipicolinate synthase: BBI15_09825.
(4) (2S,4S)-4-Hydroxy-2,3,4,5-tetrahydrodipicolinate <=> 2,3,4,5-Tetrahydrodipicolinate. 2,3,4,5-Tetrahydrodipicolinate + NAD+ + H2O <=> (2S,4S)-4-Hydroxy-2,3,4,5-tetrahydrodipicolinate + NADH + H+ (R04198, EC 1.17.1.8). Catalysed by 4-hydroxy-tetrahydrodipicolinate reductase: BBI15_04635. Alternatively: 2,3,4,5-Tetrahydrodipicolinate + NADP+ + H2O <=> (2S,4S)-4-Hydroxy-2,3,4,5-tetrahydrodipicolinate + NADPH + H+ (R04199, EC 1.17.1.8). Catalysed by 4-hydroxy-tetrahydrodipicolinate reductase: BBI15_04635.
(5) 2,3,4,5-Tetrahydrodipicolinate <=> LL-2,6-Diaminoheptanedioate. Reaction R07613. No gene is listed for this step.
(6) LL-2,6-Diaminoheptanedioate <=> meso-2,6-Diaminoheptanedioate (R02735, EC 5.1.1.7). Catalysed by diaminopimelate epimerase: BBI15_04290.
(7) meso-2,6-Diaminoheptanedioate <=> L-Lysine. meso-2,6-Diaminoheptanedioate <=> L-Lysine + CO2 (R00451, EC 4.1.1.20). Catalysed by diaminopimelate decarboxylase: BBI15_04900.

[Tryptophan biosynthesis, chorismate => tryptophan (module M00023, partly present)]
(1) Chorismate <=> Anthranilate. Chorismate + Ammonia <=> Anthranilate + Pyruvate + H2O (R00985, EC 4.1.3.27). Catalysed by anthranilate synthase component I: BBI15_13210; anthranilate synthase component II: BBI15_13215. Alternatively: Chorismate + L-Glutamine <=> Anthranilate + Pyruvate + L-Glutamate (R00986, EC 4.1.3.27). Catalysed by anthranilate synthase component I: BBI15_13210; anthranilate synthase component II: BBI15_13215.
(2) Anthranilate <=> N-(5-Phospho-D-ribosyl)anthranilate. N-(5-Phospho-D-ribosyl)anthranilate + Diphosphate <=> Anthranilate + 5-Phospho-alpha-D-ribose 1-diphosphate (R01073, EC 2.4.2.18). Catalysed by anthranilate phosphoribosyltransferase: BBI15_14195.
(3) N-(5-Phospho-D-ribosyl)anthranilate <=> 1-(2-Carboxyphenylamino)-1-deoxy-D-ribulose 5-phosphate. Reaction R03509. No gene is listed for this step.
(4) 1-(2-Carboxyphenylamino)-1-deoxy-D-ribulose 5-phosphate <=> Indoleglycerol phosphate. 1-(2-Carboxyphenylamino)-1-deoxy-D-ribulose 5-phosphate <=> Indoleglycerol phosphate + CO2 + H2O (R03508, EC 4.1.1.48). Catalysed by indole-3-glycerol phosphate synthase: BBI15_14200.
(5) Indoleglycerol phosphate <=> L-Tryptophan. L-Serine + Indoleglycerol phosphate <=> L-Tryptophan + D-Glyceraldehyde 3-phosphate + H2O (R02722, EC 4.2.1.20). Catalysed by tryptophan synthase alpha chain: BBI15_14210; tryptophan synthase beta chain: BBI15_14205.

[Ornithine-ammonia cycle (module M00978, partly present)]
(1) Ammonia <=> L-Glutamine. ATP + L-Glutamate + Ammonia <=> ADP + Orthophosphate + L-Glutamine (R00253, EC 6.3.1.2). Catalysed by glutamine synthetase: BBI15_05005.
(2) L-Glutamine <=> Carbamoyl phosphate. 2 ATP + L-Glutamine + HCO3- + H2O <=> 2 ADP + Orthophosphate + L-Glutamate + Carbamoyl phosphate (R00575, EC 6.3.5.5). Catalysed by carbamoyl-phosphate synthase large subunit: BBI15_05535, BBI15_11960; carbamoyl-phosphate synthase small subunit: BBI15_05540, BBI15_11965.
(3) Carbamoyl phosphate <=> L-Citrulline. Carbamoyl phosphate + L-Ornithine <=> Orthophosphate + L-Citrulline (R01398, EC 2.1.3.3). Catalysed by ornithine carbamoyltransferase: BBI15_11955.
(4) L-Citrulline <=> N-(L-Arginino)succinate. ATP + L-Citrulline + L-Aspartate <=> AMP + Diphosphate + N-(L-Arginino)succinate (R01954, EC 6.3.4.5). Catalysed by argininosuccinate synthase: BBI15_03835.
(5) N-(L-Arginino)succinate <=> L-Arginine. N-(L-Arginino)succinate <=> Fumarate + L-Arginine (R01086, EC 4.3.2.1). Catalysed by argininosuccinate lyase: BBI15_03840.
(6) L-Arginine <=> CO2 + Ammonia. Reaction R13308. No gene is listed for this step.

[Phenylalanine biosynthesis, chorismate => phenylpyruvate => phenylalanine (module M00024, partly present)]
(1) Chorismate <=> Prephenate (R01715, EC 5.4.99.5). Catalysed by chorismate mutase: BBI15_04700; chorismate mutase: BBI15_02780; 3-deoxy-7-phosphoheptulonate synthase / chorismate mutase: BBI15_02060.
(2) Prephenate <=> Phenylpyruvate. Prephenate <=> Phenylpyruvate + H2O + CO2 (R01373, EC 4.2.1.51). Catalysed by prephenate dehydratase: BBI15_02785.
(3) Phenylpyruvate <=> L-Phenylalanine. L-Phenylalanine + 2-Oxoglutarate <=> Phenylpyruvate + L-Glutamate (R00694, EC 2.6.1.1, 2.6.1.9). Catalysed by aspartate aminotransferase: BBI15_04585; histidinol-phosphate aminotransferase: BBI15_13245.

[Trehalose biosynthesis, D-glucose-1P => trehalose (module M00565, partly present)]
(1) D-Glucose 1-phosphate <=> ADP-glucose. ATP + D-Glucose 1-phosphate <=> Diphosphate + ADP-glucose (R00948, EC 2.7.7.27). Catalysed by glucose-1-phosphate adenylyltransferase: BBI15_13430, BBI15_13435.
(2) ADP-glucose <=> Amylose. ADP-glucose + Amylose <=> ADP + Amylose (R02421, EC 2.4.1.21). Catalysed by starch synthase: BBI15_13440.
(3) Amylose <=> Starch (R02110, EC 2.4.1.18). Catalysed by 1,4-alpha-glucan branching enzyme: BBI15_13425.
(4) Starch <=> Maltodextrin. Reaction R11261. No gene is listed for this step.
(5) Maltodextrin <=> 1-alpha-D-[(1->4)-alpha-D-Glucosyl](n-1)-alpha-D-glucopyranoside. Reaction R01824. No gene is listed for this step.
(6) 1-alpha-D-[(1->4)-alpha-D-Glucosyl](n-1)-alpha-D-glucopyranoside <=> alpha,alpha-Trehalose. Reaction R11256. No gene is listed for this step.

[Further reactions]
* trans,trans-Farnesyl diphosphate <=> Presqualene diphosphate. 2 trans,trans-Farnesyl diphosphate <=> Diphosphate + Presqualene diphosphate (R00702, EC 2.5.1.21, 2.5.1.96). Catalysed by farnesyl-diphosphate farnesyltransferase: BBI15_14405; 4,4'-diapophytoene synthase: BBI15_09590.
* Presqualene diphosphate <=> Squalene. Presqualene diphosphate + NADPH + H+ <=> Diphosphate + Squalene + NADP+ (R02872, EC 2.5.1.21). Catalysed by farnesyl-diphosphate farnesyltransferase: BBI15_14405.
* 3-Oxo-OPC8-CoA <=> OPC6-CoA. OPC6-CoA + Acetyl-CoA <=> CoA + 3-Oxo-OPC8-CoA (R07891, EC 2.3.1.16). Catalysed by acetyl-CoA acyltransferase: BBI15_01425, BBI15_14175.
* 3-Oxo-OPC6-CoA <=> OPC4-CoA. OPC4-CoA + Acetyl-CoA <=> CoA + 3-Oxo-OPC6-CoA (R07895, EC 2.3.1.16). Catalysed by acetyl-CoA acyltransferase: BBI15_01425, BBI15_14175.
* 3-Oxo-OPC4-CoA <=> (+)-7-Isojasmonic acid CoA. (+)-7-Isojasmonic acid CoA + Acetyl-CoA <=> CoA + 3-Oxo-OPC4-CoA (R07899, EC 2.3.1.16). Catalysed by acetyl-CoA acyltransferase: BBI15_01425, BBI15_14175.
* 15-cis-Phytoene <=> all-trans-Phytofluene. 15-cis-Phytoene + Acceptor <=> all-trans-Phytofluene + Reduced acceptor (R09692, EC 1.3.99.28, 1.3.99.29, 1.3.99.31). Catalysed by phytoene desaturase: BBI15_09595.
* all-trans-Phytofluene <=> all-trans-zeta-Carotene. all-trans-Phytofluene + Acceptor <=> all-trans-zeta-Carotene + Reduced acceptor (R04787, EC 1.3.99.28, 1.3.99.29, 1.3.99.31). Catalysed by phytoene desaturase: BBI15_09595.
* all-trans-zeta-Carotene <=> all-trans-Neurosporene. all-trans-zeta-Carotene + Reduced acceptor + Oxygen <=> all-trans-Neurosporene + 2 H2O + Acceptor (R04798, EC 1.3.99.26, 1.3.99.28, 1.3.99.31). Catalysed by phytoene desaturase: BBI15_09595.
* all-trans-Neurosporene <=> Lycopene. all-trans-Neurosporene + Reduced acceptor + Oxygen <=> Lycopene + Acceptor + 2 H2O (R04800, EC 1.3.99.26, 1.3.99.31). Catalysed by phytoene desaturase: BBI15_09595.
* Acetyl-CoA <=> Acetoacetyl-CoA. 2 Acetyl-CoA <=> CoA + Acetoacetyl-CoA (R00238, EC 2.3.1.16, 2.3.1.9). Catalysed by acetyl-CoA C-acetyltransferase: BBI15_04950, BBI15_08345; acetyl-CoA acyltransferase: BBI15_01425, BBI15_14175.
* 2-Phosphoglycolate <=> Glycolate. 2-Phosphoglycolate + H2O <=> Glycolate + Orthophosphate (R01334, EC 3.1.3.18). Catalysed by phosphoglycolate phosphatase: BBI15_07375, BBI15_09940.
* Hydrogen peroxide <=> Oxygen. 2 Hydrogen peroxide <=> Oxygen + 2 H2O (R00009, EC 1.11.1.6). Catalysed by catalase: BBI15_08925, BBI15_09700, BBI15_13535.
* Glycine <=> L-Serine. 5,10-Methylenetetrahydrofolate + Glycine + H2O <=> Tetrahydrofolate + L-Serine (R00945, EC 2.1.2.1). Catalysed by glycine hydroxymethyltransferase: BBI15_08230.
* Hydroxypyruvate <=> D-Glycerate. D-Glycerate + NAD+ <=> Hydroxypyruvate + NADH + H+ (R01388, EC 1.1.1.26). Catalysed by glyoxylate reductase: BBI15_08765.
* Glycine <=> Ammonia. Glycine + Tetrahydrofolate + NAD+ <=> 5,10-Methylenetetrahydrofolate + Ammonia + CO2 + NADH + H+ (R01221, EC 1.4.1.27). Catalysed by glycine cleavage system P protein (glycine dehydrogenase) subunit 1: BBI15_03355; glycine cleavage system P protein (glycine dehydrogenase) subunit 2: BBI15_03360; dihydrolipoyl dehydrogenase: BBI15_03485, BBI15_05880, BBI15_10750; glycine cleavage system T protein (aminomethyltransferase): BBI15_03350; glycine cleavage system H protein: BBI15_01440.
* 2-Methoxy-6-all-trans-polyprenyl-1,4-benzoquinol <=> 5-Methoxy-2-methyl-3-(all-trans-polyprenyl)benzene-1,4-diol. S-Adenosyl-L-methionine + 2-Methoxy-6-all-trans-polyprenyl-1,4-benzoquinol <=> S-Adenosyl-L-homocysteine + 5-Methoxy-2-methyl-3-(all-trans-polyprenyl)benzene-1,4-diol (R09737, EC 2.1.1.201). Catalysed by demethylmenaquinone methyltransferase / 2-methoxy-6-polyprenyl-1,4-benzoquinol methylase: BBI15_04725.
* L-Galactose <=> L-Galactono-1,4-lactone. L-Galactose + NAD+ <=> L-Galactono-1,4-lactone + NADH + H+ (R07675, EC 1.1.1.122). Catalysed by D-threo-aldose 1-dehydrogenase: BBI15_15470.
* Anthraniloyl-CoA <=> 2-Methylquinolin-4-ol. Anthraniloyl-CoA + 2 Malonyl-CoA <=> 2-Methylquinolin-4-ol + 3 CO2 + 3 CoA (R12049, EC 2.3.1.-). Catalysed by acyl carrier protein: BBI15_05375.
* Indoleglycerol phosphate <=> Indole. Indoleglycerol phosphate <=> Indole + D-Glyceraldehyde 3-phosphate (R02340, EC 4.2.1.20). Catalysed by tryptophan synthase alpha chain: BBI15_14210; tryptophan synthase beta chain: BBI15_14205.
* L-Methionine <=> S-Adenosyl-L-methionine. Orthophosphate + Diphosphate + S-Adenosyl-L-methionine <=> ATP + L-Methionine + H2O (R00177, EC 2.5.1.6). Catalysed by S-adenosylmethionine synthetase: BBI15_01895.
* dTDP-glucose <=> dTDP-4-oxo-6-deoxy-D-glucose. dTDP-glucose <=> dTDP-4-oxo-6-deoxy-D-glucose + H2O (R06513, EC 4.2.1.46). Catalysed by dTDP-glucose 4,6-dehydratase: BBI15_07600.
* Fe-coproporphyrin III <=> Heme. Fe-coproporphyrin III + 2 Hydrogen peroxide <=> Heme + 2 CO2 + 4 H2O (R11522, EC 1.3.98.5). Catalysed by hydrogen peroxide-dependent heme synthase: BBI15_08460.
* L-Arogenate <=> L-Phenylalanine. L-Arogenate <=> L-Phenylalanine + H2O + CO2 (R00691, EC 4.2.1.51). Catalysed by prephenate dehydratase: BBI15_02785.
* Presqualene diphosphate <=> 4,4'-Diapophytoene. Presqualene diphosphate <=> 4,4'-Diapophytoene + Diphosphate (R09793, EC 2.5.1.96). Catalysed by 4,4'-diapophytoene synthase: BBI15_09590.
* 4,4'-Diapophytoene <=> 4,4'-Diaponeurosporene. 4,4'-Diapophytoene + 3 FAD <=> 4,4'-Diaponeurosporene + 3 FADH2 (R07653, EC 1.3.8.2). Catalysed by 4,4'-diapophytoene desaturase: BBI15_09600.
* trans,trans-Farnesyl diphosphate <=> di-trans,poly-cis-Undecaprenyl diphosphate. trans,trans-Farnesyl diphosphate + 8 Isopentenyl diphosphate <=> di-trans,poly-cis-Undecaprenyl diphosphate + 8 Diphosphate (R06447, EC 2.5.1.31). Catalysed by undecaprenyl diphosphate synthase: BBI15_05235.
* trans,trans-Farnesyl diphosphate <=> all-trans-Heptaprenyl diphosphate. trans,trans-Farnesyl diphosphate + 4 Isopentenyl diphosphate <=> all-trans-Heptaprenyl diphosphate + 4 Diphosphate (R09247, EC 2.5.1.30). Catalysed by heptaprenyl diphosphate synthase component 1: BBI15_04730; heptaprenyl diphosphate synthase component 2: BBI15_04720.
* Acyl-carrier protein + Malonyl-CoA <=> Malonyl-[acyl-carrier protein]. Malonyl-CoA + Acyl-carrier protein <=> CoA + Malonyl-[acyl-carrier protein] (R01626, EC 2.3.1.39). Catalysed by [acyl-carrier-protein] S-malonyltransferase: BBI15_05385.
* Acetyl-CoA <=> Malonyl-CoA. ATP + Acetyl-CoA + HCO3- <=> ADP + Orthophosphate + Malonyl-CoA (R00742, EC 6.4.1.2). Catalysed by acetyl-CoA carboxylase, biotin carboxylase subunit: BBI15_03395, BBI15_05690; acetyl-CoA carboxylase carboxyl transferase subunit alpha: BBI15_02260; acetyl-CoA carboxylase carboxyl transferase subunit beta: BBI15_02255; acetyl-CoA carboxylase biotin carboxyl carrier protein: BBI15_03390, BBI15_05685.
* Acetaldehyde <=> Acetate. Acetaldehyde + NAD+ + H2O <=> Acetate + NADH + H+ (R00710, EC 1.2.1.3). Catalysed by aldehyde dehydrogenase (NAD+): BBI15_00220.
* Acetate <=> Acetyl-CoA. ATP + Acetate + CoA <=> AMP + Diphosphate + Acetyl-CoA (R00235, EC 6.2.1.1). Catalysed by acetyl-CoA synthetase: BBI15_02085, BBI15_02150, BBI15_08775.
